Thiamine metabolism in an organism or community that the file does not name
Subsystem of SRR9219922.asm1 (Gibbons-Lab/2021_microbiome_course_data), a genome-scale metabolic model of an organism or community that the file does not name. It holds 3 reactions and 2 genes.
The model file names no subsystems; reactions are grouped by the subsystem or pathway that their identifiers have in BiGG, VMH, KEGG or MetaCyc, so a group may be only a fragment of its pathway.

1. 4 amino 5 hydroxymethyl 2 methylpyrimidine synthetase
   5-amino-1-(5-phospho-D-ribosyl)imidazole + 2 H+ -> 4-Amino-5-hydroxymethyl-2-methylpyrimidine + Glycolaldehyde + Phosphate  (cytosol)
   Genes: k141_220_3

2. Thiamin phosphatase, EC 3.1.3.2
   H2O + Thiamin monophosphate -> Phosphate + Thiamin  (cytosol)

3. Thiazole synthesis from xylulose
   L-Cysteine + 1-deoxy-D-xylulose + Oxidized ferredoxin + L-Tyrosine -> 4-Hydroxy-benzyl alcohol + 4-Methyl-5-(2-hydroxyethyl)-thiazole + CO2 + Reduced ferredoxin + H2O + 2 H+ + Ammonium + Pyruvate  (cytosol)
   Genes: k141_118_1